MetaCyc:neoxanthin biosynthesis in an organism or community that the file does not name
Subsystem of Model Exported from COBRA Toolbox (emilpaulitz/PCM), a genome-scale metabolic model of an organism or community that the file does not name. It holds 6 reactions and 2 genes.

- Violaxanthin -> neoxanthin in the chloroplast. violaxanthin-neoxanthin isomerase (epoxide-opening) (EC 5.3.99.9), no gene assigned.
- neoxanthin -> Violaxanthin in the chloroplast. violaxanthin-neoxanthin isomerase (epoxide-opening) (reversible) (EC 5.3.99.9), no gene assigned.
- neoxanthin -> 9'-cis-Neoxanthin in the chloroplast. rxn04758 (EC 1.14.15.24), encoded by ATKyr_1_4G32950.
- 9'-cis-Neoxanthin -> neoxanthin in the chloroplast. R06949 (reversible) (EC 1.14.15.24), encoded by ATKyr_1_4G32950.
- neoxanthin -> 9'-cis-Neoxanthin in the chloroplast. rxn04758 (EC 1.14.15.24), encoded by ATKyr_1_5G51480.
- 9'-cis-Neoxanthin -> neoxanthin in the chloroplast. R06949 (reversible) (EC 1.14.15.24), encoded by ATKyr_1_5G51480.